One subsystem of ecModel (SysBioChalmers/EnzymeConstrained_humanModels), a genome-scale metabolic model of Homo sapiens: 96 reactions and 10 genes.

- H+ + malonyl-CoA + oleoyl-CoA → pmet_HMR_2305 in the cytosol. (arm), encoded by ELOVL5 or ELOVL1 or ELOVL4 or ELOVL6.
- 0.00010288 prot_Q9NYP7 [extracellular] + pmet_HMR_2305 [cytosol] → 3-oxo-11-cis-eicosenoyl-CoA [cytosol] + CO2 [cytosol] + CoA [cytosol]. (No1), encoded by ELOVL5.
- 3-oxo-11-cis-eicosenoyl-CoA [cytosol] + H+ [cytosol] + NADPH [cytosol] + 4.7893e-05 prot_Q53GQ0 [extracellular] → 3(S)-hydroxy-11-cis-eicosenoyl-CoA [cytosol] + NADP+ [cytosol]. (No1), encoded by HSD17B12.
- 3(S)-hydroxy-11-cis-eicosenoyl-CoA → pmet_HMR_2309 in the cytosol. (arm), encoded by HACD3 or HIGD2A or HACD1 or HACD2.
- pmet_HMR_2309 [cytosol] + 6.6138e-11 prot_Q9P035 [extracellular] → H2O [cytosol] + trans,cis-2,11-eicosadienoyl-CoA [cytosol]. (No1), encoded by HACD3.
- H+ [cytosol] + NADPH [cytosol] + trans,cis-2,11-eicosadienoyl-CoA [cytosol] + 0.0016244 prot_Q9NZ01 [extracellular] → (11Z)-eicosenoyl-CoA [cytosol] + NADP+ [cytosol]. (No1), encoded by TECR.
- (11Z)-eicosenoyl-CoA + H+ + malonyl-CoA → pmet_HMR_2315 in the cytosol. (arm), encoded by ELOVL5 or ELOVL1 or ELOVL4 or ELOVL6.
- 0.00010288 prot_Q9NYP7 [extracellular] + pmet_HMR_2315 [cytosol] → 3-oxo-13cis-docosenoyl-CoA [cytosol] + CO2 [cytosol] + CoA [cytosol]. (No1), encoded by ELOVL5.
- 3-oxo-13cis-docosenoyl-CoA [cytosol] + H+ [cytosol] + NADPH [cytosol] + 4.7893e-05 prot_Q53GQ0 [extracellular] → 3(S)-hydroxy-13-cis-docosenoyl-CoA [cytosol] + NADP+ [cytosol]. (No1), encoded by HSD17B12.
- 3(S)-hydroxy-13-cis-docosenoyl-CoA → pmet_HMR_2319 in the cytosol. (arm), encoded by HACD3 or HIGD2A or HACD1 or HACD2.
- 6.6138e-11 prot_Q9P035 [extracellular] + pmet_HMR_2319 [cytosol] → H2O [cytosol] + trans,cis-2,13-docosadienoyl-CoA [cytosol]. (No1), encoded by HACD3.
- H+ [cytosol] + NADPH [cytosol] + trans,cis-2,13-docosadienoyl-CoA [cytosol] + 0.0016244 prot_Q9NZ01 [extracellular] → (13Z)-docosenoyl-CoA [cytosol] + NADP+ [cytosol]. (No1), encoded by TECR.
- (13Z)-docosenoyl-CoA + H+ + malonyl-CoA → pmet_HMR_2324 in the cytosol. (arm), encoded by ELOVL5 or ELOVL1 or ELOVL4 or ELOVL6.
- 0.00010288 prot_Q9NYP7 [extracellular] + pmet_HMR_2324 [cytosol] → 3-oxo-cis-15-tetracosaenoyl-CoA [cytosol] + CO2 [cytosol] + CoA [cytosol]. (No1), encoded by ELOVL5.
- 3-oxo-cis-15-tetracosaenoyl-CoA [cytosol] + H+ [cytosol] + NADPH [cytosol] + 4.7893e-05 prot_Q53GQ0 [extracellular] → 3(S)-hydroxy-cis-15-tetracosaenoyl-CoA [cytosol] + NADP+ [cytosol]. (No1), encoded by HSD17B12.
- 3(S)-hydroxy-cis-15-tetracosaenoyl-CoA → pmet_HMR_2328 in the cytosol. (arm), encoded by HACD3 or HIGD2A or HACD1 or HACD2.
- 6.6138e-11 prot_Q9P035 [extracellular] + pmet_HMR_2328 [cytosol] → H2O [cytosol] + trans,cis-2,15-tetracosadienoyl-CoA [cytosol]. (No1), encoded by HACD3.
- H+ [cytosol] + NADPH [cytosol] + trans,cis-2,15-tetracosadienoyl-CoA [cytosol] + 0.0016244 prot_Q9NZ01 [extracellular] → (15Z)-tetracosenoyl-CoA [cytosol] + NADP+ [cytosol]. (No1), encoded by TECR.
- (15Z)-tetracosenoyl-CoA + H+ + malonyl-CoA → pmet_HMR_2332 in the cytosol. (arm), encoded by ELOVL5 or ELOVL1 or ELOVL4 or ELOVL6.
- 0.00010288 prot_Q9NYP7 [extracellular] + pmet_HMR_2332 [cytosol] → 3-oxo-hexacosenoyl-CoA [cytosol] + CO2 [cytosol] + CoA [cytosol]. (No1), encoded by ELOVL5.
- 3-oxo-hexacosenoyl-CoA [cytosol] + H+ [cytosol] + NADPH [cytosol] + 4.7893e-05 prot_Q53GQ0 [extracellular] → 3(S)-hydroxy-hexacosenoyl-CoA [cytosol] + NADP+ [cytosol]. (No1), encoded by HSD17B12.
- 3(S)-hydroxy-hexacosenoyl-CoA → pmet_HMR_2336 in the cytosol. (arm), encoded by HACD3 or HIGD2A or HACD1 or HACD2.
- 6.6138e-11 prot_Q9P035 [extracellular] + pmet_HMR_2336 [cytosol] → H2O [cytosol] + trans,cis-2,17-hexacosadienoyl-CoA [cytosol]. (No1), encoded by HACD3.
- H+ [cytosol] + NADPH [cytosol] + trans,cis-2,17-hexacosadienoyl-CoA [cytosol] + 0.0016244 prot_Q9NZ01 [extracellular] → hexacosenoyl-CoA [cytosol] + NADP+ [cytosol]. (No1), encoded by TECR.
- 6.6138e-11 prot_Q9BW72 [extracellular] + pmet_HMR_2336 [cytosol] → H2O [cytosol] + trans,cis-2,17-hexacosadienoyl-CoA [cytosol]. (No2), encoded by HIGD2A.
- 6.6138e-11 prot_B0YJ81 [extracellular] + pmet_HMR_2336 [cytosol] → H2O [cytosol] + trans,cis-2,17-hexacosadienoyl-CoA [cytosol]. (No3), encoded by HACD1.
- 6.6138e-11 prot_Q6Y1H2 [extracellular] + pmet_HMR_2336 [cytosol] → H2O [cytosol] + trans,cis-2,17-hexacosadienoyl-CoA [cytosol]. (No4), encoded by HACD2.
- 0.00010288 prot_Q9BW60 [extracellular] + pmet_HMR_2332 [cytosol] → 3-oxo-hexacosenoyl-CoA [cytosol] + CO2 [cytosol] + CoA [cytosol]. (No2), encoded by ELOVL1.
- 0.00010288 prot_Q9GZR5 [extracellular] + pmet_HMR_2332 [cytosol] → 3-oxo-hexacosenoyl-CoA [cytosol] + CO2 [cytosol] + CoA [cytosol]. (No3), encoded by ELOVL4.
- 0.00010288 prot_Q9H5J4 [extracellular] + pmet_HMR_2332 [cytosol] → 3-oxo-hexacosenoyl-CoA [cytosol] + CO2 [cytosol] + CoA [cytosol]. (No4), encoded by ELOVL6.
- 6.6138e-11 prot_Q9BW72 [extracellular] + pmet_HMR_2328 [cytosol] → H2O [cytosol] + trans,cis-2,15-tetracosadienoyl-CoA [cytosol]. (No2), encoded by HIGD2A.
- 6.6138e-11 prot_B0YJ81 [extracellular] + pmet_HMR_2328 [cytosol] → H2O [cytosol] + trans,cis-2,15-tetracosadienoyl-CoA [cytosol]. (No3), encoded by HACD1.
- 6.6138e-11 prot_Q6Y1H2 [extracellular] + pmet_HMR_2328 [cytosol] → H2O [cytosol] + trans,cis-2,15-tetracosadienoyl-CoA [cytosol]. (No4), encoded by HACD2.
- 0.00010288 prot_Q9BW60 [extracellular] + pmet_HMR_2324 [cytosol] → 3-oxo-cis-15-tetracosaenoyl-CoA [cytosol] + CO2 [cytosol] + CoA [cytosol]. (No2), encoded by ELOVL1.
- 0.00010288 prot_Q9GZR5 [extracellular] + pmet_HMR_2324 [cytosol] → 3-oxo-cis-15-tetracosaenoyl-CoA [cytosol] + CO2 [cytosol] + CoA [cytosol]. (No3), encoded by ELOVL4.
- 0.00010288 prot_Q9H5J4 [extracellular] + pmet_HMR_2324 [cytosol] → 3-oxo-cis-15-tetracosaenoyl-CoA [cytosol] + CO2 [cytosol] + CoA [cytosol]. (No4), encoded by ELOVL6.
- 6.6138e-11 prot_Q9BW72 [extracellular] + pmet_HMR_2319 [cytosol] → H2O [cytosol] + trans,cis-2,13-docosadienoyl-CoA [cytosol]. (No2), encoded by HIGD2A.
- 6.6138e-11 prot_B0YJ81 [extracellular] + pmet_HMR_2319 [cytosol] → H2O [cytosol] + trans,cis-2,13-docosadienoyl-CoA [cytosol]. (No3), encoded by HACD1.
- 6.6138e-11 prot_Q6Y1H2 [extracellular] + pmet_HMR_2319 [cytosol] → H2O [cytosol] + trans,cis-2,13-docosadienoyl-CoA [cytosol]. (No4), encoded by HACD2.
- 0.00010288 prot_Q9BW60 [extracellular] + pmet_HMR_2315 [cytosol] → 3-oxo-13cis-docosenoyl-CoA [cytosol] + CO2 [cytosol] + CoA [cytosol]. (No2), encoded by ELOVL1.
- 0.00010288 prot_Q9GZR5 [extracellular] + pmet_HMR_2315 [cytosol] → 3-oxo-13cis-docosenoyl-CoA [cytosol] + CO2 [cytosol] + CoA [cytosol]. (No3), encoded by ELOVL4.
- 0.00010288 prot_Q9H5J4 [extracellular] + pmet_HMR_2315 [cytosol] → 3-oxo-13cis-docosenoyl-CoA [cytosol] + CO2 [cytosol] + CoA [cytosol]. (No4), encoded by ELOVL6.
- pmet_HMR_2309 [cytosol] + 6.6138e-11 prot_Q9BW72 [extracellular] → H2O [cytosol] + trans,cis-2,11-eicosadienoyl-CoA [cytosol]. (No2), encoded by HIGD2A.
- 6.6138e-11 prot_B0YJ81 [extracellular] + pmet_HMR_2309 [cytosol] → H2O [cytosol] + trans,cis-2,11-eicosadienoyl-CoA [cytosol]. (No3), encoded by HACD1.
- 6.6138e-11 prot_Q6Y1H2 [extracellular] + pmet_HMR_2309 [cytosol] → H2O [cytosol] + trans,cis-2,11-eicosadienoyl-CoA [cytosol]. (No4), encoded by HACD2.
- 0.00010288 prot_Q9BW60 [extracellular] + pmet_HMR_2305 [cytosol] → 3-oxo-11-cis-eicosenoyl-CoA [cytosol] + CO2 [cytosol] + CoA [cytosol]. (No2), encoded by ELOVL1.
- 0.00010288 prot_Q9GZR5 [extracellular] + pmet_HMR_2305 [cytosol] → 3-oxo-11-cis-eicosenoyl-CoA [cytosol] + CO2 [cytosol] + CoA [cytosol]. (No3), encoded by ELOVL4.
- 0.00010288 prot_Q9H5J4 [extracellular] + pmet_HMR_2305 [cytosol] → 3-oxo-11-cis-eicosenoyl-CoA [cytosol] + CO2 [cytosol] + CoA [cytosol]. (No4), encoded by ELOVL6.
- cis-vaccenoyl-CoA + H+ + malonyl-CoA → pmet_HMR_2342 in the cytosol. (arm), encoded by ELOVL5 or ELOVL1 or ELOVL4 or ELOVL6.
- 0.00010288 prot_Q9NYP7 [extracellular] + pmet_HMR_2342 [cytosol] → 3-oxo-13-cis-eicosenoyl-CoA [cytosol] + CO2 [cytosol] + CoA [cytosol]. (No1), encoded by ELOVL5.
- 3-oxo-13-cis-eicosenoyl-CoA [cytosol] + H+ [cytosol] + NADPH [cytosol] + 4.7893e-05 prot_Q53GQ0 [extracellular] → 3(S)-hydroxy-13-cis-eicosenoyl-CoA [cytosol] + NADP+ [cytosol]. (No1), encoded by HSD17B12.
- 3(S)-hydroxy-13-cis-eicosenoyl-CoA → pmet_HMR_2344 in the cytosol. (arm), encoded by HACD3 or HIGD2A or HACD1 or HACD2.
- 6.6138e-11 prot_Q9P035 [extracellular] + pmet_HMR_2344 [cytosol] → H2O [cytosol] + trans,cis-2,13-eicosadienoyl-CoA [cytosol]. (No1), encoded by HACD3.
- H+ [cytosol] + NADPH [cytosol] + trans,cis-2,13-eicosadienoyl-CoA [cytosol] + 0.0016244 prot_Q9NZ01 [extracellular] → (13Z)-eicosenoyl-CoA [cytosol] + NADP+ [cytosol]. (No1), encoded by TECR.
- 6.6138e-11 prot_Q9BW72 [extracellular] + pmet_HMR_2344 [cytosol] → H2O [cytosol] + trans,cis-2,13-eicosadienoyl-CoA [cytosol]. (No2), encoded by HIGD2A.
- 6.6138e-11 prot_B0YJ81 [extracellular] + pmet_HMR_2344 [cytosol] → H2O [cytosol] + trans,cis-2,13-eicosadienoyl-CoA [cytosol]. (No3), encoded by HACD1.
- 6.6138e-11 prot_Q6Y1H2 [extracellular] + pmet_HMR_2344 [cytosol] → H2O [cytosol] + trans,cis-2,13-eicosadienoyl-CoA [cytosol]. (No4), encoded by HACD2.
- 0.00010288 prot_Q9BW60 [extracellular] + pmet_HMR_2342 [cytosol] → 3-oxo-13-cis-eicosenoyl-CoA [cytosol] + CO2 [cytosol] + CoA [cytosol]. (No2), encoded by ELOVL1.
- 0.00010288 prot_Q9GZR5 [extracellular] + pmet_HMR_2342 [cytosol] → 3-oxo-13-cis-eicosenoyl-CoA [cytosol] + CO2 [cytosol] + CoA [cytosol]. (No3), encoded by ELOVL4.
- 0.00010288 prot_Q9H5J4 [extracellular] + pmet_HMR_2342 [cytosol] → 3-oxo-13-cis-eicosenoyl-CoA [cytosol] + CO2 [cytosol] + CoA [cytosol]. (No4), encoded by ELOVL6.
- (7Z)-octadecenoyl-CoA + H+ + malonyl-CoA → pmet_HMR_2347 in the cytosol. (arm), encoded by ELOVL5 or ELOVL1 or ELOVL4 or ELOVL6.
- 0.00010288 prot_Q9NYP7 [extracellular] + pmet_HMR_2347 [cytosol] → 3-oxo-9-cis-eicosenoyl-CoA [cytosol] + CO2 [cytosol] + CoA [cytosol]. (No1), encoded by ELOVL5.
- 3-oxo-9-cis-eicosenoyl-CoA [cytosol] + H+ [cytosol] + NADPH [cytosol] + 4.7893e-05 prot_Q53GQ0 [extracellular] → 3(S)-hydroxy-9-cis-eicosenoyl-CoA [cytosol] + NADP+ [cytosol]. (No1), encoded by HSD17B12.
- 3(S)-hydroxy-9-cis-eicosenoyl-CoA → pmet_HMR_2349 in the cytosol. (arm), encoded by HACD3 or HIGD2A or HACD1 or HACD2.
- 6.6138e-11 prot_Q9P035 [extracellular] + pmet_HMR_2349 [cytosol] → H2O [cytosol] + trans,cis-2,9-eicosadienoyl-CoA [cytosol]. (No1), encoded by HACD3.
- H+ [cytosol] + NADPH [cytosol] + trans,cis-2,9-eicosadienoyl-CoA [cytosol] + 0.0016244 prot_Q9NZ01 [extracellular] → 9-eicosenoyl-CoA [cytosol] + NADP+ [cytosol]. (No1), encoded by TECR.
- 9-eicosenoyl-CoA + H+ + malonyl-CoA → pmet_HMR_2353 in the cytosol. (arm), encoded by ELOVL5 or ELOVL1 or ELOVL4 or ELOVL6.
- 0.00010288 prot_Q9NYP7 [extracellular] + pmet_HMR_2353 [cytosol] → 3-oxo-11cis-docosenoyl-CoA [cytosol] + CO2 [cytosol] + CoA [cytosol]. (No1), encoded by ELOVL5.
- 3-oxo-11cis-docosenoyl-CoA [cytosol] + H+ [cytosol] + NADPH [cytosol] + 4.7893e-05 prot_Q53GQ0 [extracellular] → 3(S)-hydroxy-11-cis-docosenoyl-CoA [cytosol] + NADP+ [cytosol]. (No1), encoded by HSD17B12.
- 3(S)-hydroxy-11-cis-docosenoyl-CoA → pmet_HMR_2355 in the cytosol. (arm), encoded by HACD3 or HIGD2A or HACD1 or HACD2.
- 6.6138e-11 prot_Q9P035 [extracellular] + pmet_HMR_2355 [cytosol] → H2O [cytosol] + trans,cis-2,11-docosadienoyl-CoA [cytosol]. (No1), encoded by HACD3.
- H+ [cytosol] + NADPH [cytosol] + trans,cis-2,11-docosadienoyl-CoA [cytosol] + 0.0016244 prot_Q9NZ01 [extracellular] → (11Z)-docosenoyl-CoA [cytosol] + NADP+ [cytosol]. (No1), encoded by TECR.
- 6.6138e-11 prot_Q9BW72 [extracellular] + pmet_HMR_2355 [cytosol] → H2O [cytosol] + trans,cis-2,11-docosadienoyl-CoA [cytosol]. (No2), encoded by HIGD2A.
- 6.6138e-11 prot_B0YJ81 [extracellular] + pmet_HMR_2355 [cytosol] → H2O [cytosol] + trans,cis-2,11-docosadienoyl-CoA [cytosol]. (No3), encoded by HACD1.
- 6.6138e-11 prot_Q6Y1H2 [extracellular] + pmet_HMR_2355 [cytosol] → H2O [cytosol] + trans,cis-2,11-docosadienoyl-CoA [cytosol]. (No4), encoded by HACD2.
- 0.00010288 prot_Q9BW60 [extracellular] + pmet_HMR_2353 [cytosol] → 3-oxo-11cis-docosenoyl-CoA [cytosol] + CO2 [cytosol] + CoA [cytosol]. (No2), encoded by ELOVL1.
- 0.00010288 prot_Q9GZR5 [extracellular] + pmet_HMR_2353 [cytosol] → 3-oxo-11cis-docosenoyl-CoA [cytosol] + CO2 [cytosol] + CoA [cytosol]. (No3), encoded by ELOVL4.
- 0.00010288 prot_Q9H5J4 [extracellular] + pmet_HMR_2353 [cytosol] → 3-oxo-11cis-docosenoyl-CoA [cytosol] + CO2 [cytosol] + CoA [cytosol]. (No4), encoded by ELOVL6.
- 6.6138e-11 prot_Q9BW72 [extracellular] + pmet_HMR_2349 [cytosol] → H2O [cytosol] + trans,cis-2,9-eicosadienoyl-CoA [cytosol]. (No2), encoded by HIGD2A.
- 6.6138e-11 prot_B0YJ81 [extracellular] + pmet_HMR_2349 [cytosol] → H2O [cytosol] + trans,cis-2,9-eicosadienoyl-CoA [cytosol]. (No3), encoded by HACD1.
- 6.6138e-11 prot_Q6Y1H2 [extracellular] + pmet_HMR_2349 [cytosol] → H2O [cytosol] + trans,cis-2,9-eicosadienoyl-CoA [cytosol]. (No4), encoded by HACD2.
- 0.00010288 prot_Q9BW60 [extracellular] + pmet_HMR_2347 [cytosol] → 3-oxo-9-cis-eicosenoyl-CoA [cytosol] + CO2 [cytosol] + CoA [cytosol]. (No2), encoded by ELOVL1.
- 0.00010288 prot_Q9GZR5 [extracellular] + pmet_HMR_2347 [cytosol] → 3-oxo-9-cis-eicosenoyl-CoA [cytosol] + CO2 [cytosol] + CoA [cytosol]. (No3), encoded by ELOVL4.
- 0.00010288 prot_Q9H5J4 [extracellular] + pmet_HMR_2347 [cytosol] → 3-oxo-9-cis-eicosenoyl-CoA [cytosol] + CO2 [cytosol] + CoA [cytosol]. (No4), encoded by ELOVL6.
- (6Z,9Z)-octadecadienoyl-CoA + H+ + malonyl-CoA → pmet_HMR_2361 in the cytosol. (arm), encoded by ELOVL5 or ELOVL1 or ELOVL4 or ELOVL6.
- 0.00010288 prot_Q9NYP7 [extracellular] + pmet_HMR_2361 [cytosol] → 3-oxo-eicosadienoyl-CoA [cytosol] + CO2 [cytosol] + CoA [cytosol]. (No1), encoded by ELOVL5.
- 3-oxo-eicosadienoyl-CoA [cytosol] + H+ [cytosol] + NADPH [cytosol] + 4.7893e-05 prot_Q53GQ0 [extracellular] → 3(S)-hydroxy-3-oxo-eicosadienoyl-CoA [cytosol] + NADP+ [cytosol]. (No1), encoded by HSD17B12.
- 3(S)-hydroxy-3-oxo-eicosadienoyl-CoA → pmet_HMR_2363 in the cytosol. (arm), encoded by HACD3 or HIGD2A or HACD1 or HACD2.
- 6.6138e-11 prot_Q9P035 [extracellular] + pmet_HMR_2363 [cytosol] → H2O [cytosol] + trans,cis-2,8,11-eicosatrienoyl-CoA [cytosol]. (No1), encoded by HACD3.
- H+ [cytosol] + NADPH [cytosol] + trans,cis-2,8,11-eicosatrienoyl-CoA [cytosol] + 0.0016244 prot_Q9NZ01 [extracellular] → (8Z,11Z)-eicosadienoyl-CoA [cytosol] + NADP+ [cytosol]. (No1), encoded by TECR.
- 6.6138e-11 prot_Q9BW72 [extracellular] + pmet_HMR_2363 [cytosol] → H2O [cytosol] + trans,cis-2,8,11-eicosatrienoyl-CoA [cytosol]. (No2), encoded by HIGD2A.
- 6.6138e-11 prot_B0YJ81 [extracellular] + pmet_HMR_2363 [cytosol] → H2O [cytosol] + trans,cis-2,8,11-eicosatrienoyl-CoA [cytosol]. (No3), encoded by HACD1.
- 6.6138e-11 prot_Q6Y1H2 [extracellular] + pmet_HMR_2363 [cytosol] → H2O [cytosol] + trans,cis-2,8,11-eicosatrienoyl-CoA [cytosol]. (No4), encoded by HACD2.
- 0.00010288 prot_Q9BW60 [extracellular] + pmet_HMR_2361 [cytosol] → 3-oxo-eicosadienoyl-CoA [cytosol] + CO2 [cytosol] + CoA [cytosol]. (No2), encoded by ELOVL1.
- 0.00010288 prot_Q9GZR5 [extracellular] + pmet_HMR_2361 [cytosol] → 3-oxo-eicosadienoyl-CoA [cytosol] + CO2 [cytosol] + CoA [cytosol]. (No3), encoded by ELOVL4.
- 0.00010288 prot_Q9H5J4 [extracellular] + pmet_HMR_2361 [cytosol] → 3-oxo-eicosadienoyl-CoA [cytosol] + CO2 [cytosol] + CoA [cytosol]. (No4), encoded by ELOVL6.

Genes: ELOVL5, ELOVL1, ELOVL4, ELOVL6, HSD17B12, HACD3, HIGD2A, HACD1, HACD2, TECR

Subsystem: Fatty acid biosynthesis (unsaturated)